Cardiolipin Biosynthesis CL(i-12:0/19:0/i-24:0/a-25:0) (SMP0245540)

Organism: Homo sapiens
Category: Metabolite Pathway / Metabolic

Summary:
Cardiolipin (CL) is an important component of the inner mitochondrial membrane where it constitutes about 20% of the total lipid composition. It is essential for the optimal function of numerous enzymes that are involved in mitochondrial energy metabolism (Wikipedia). Cardiolipin biosynthesis occurs mainly in the mitochondria, but there also exists an alternative synthesis route for CDP-diacylglycerol that takes place in the endoplasmic reticulum. This second route may supplement this pathway. All membrane-localized enzymes are coloured dark green in the image. First, dihydroxyacetone phosphate (or glycerone phosphate) from glycolysis is used by the cytosolic enzyme glycerol-3-phosphate dehydrogenase [NAD(+)] to synthesize sn-glycerol 3-phosphate. Second, the mitochondrial outer membrane enzyme glycerol-3-phosphate acyltransferase esterifies an acyl-group to the sn-1 position of sn-glycerol 3-phosphate to form 1-acyl-sn-glycerol 3-phosphate (lysophosphatidic acid or LPA). Third, the enzyme 1-acyl-sn-glycerol-3-phosphate acyltransferase converts LPA into phosphatidic acid (PA or 1,2-diacyl-sn-glycerol 3-phosphate) by esterifying an acyl-group to the sn-2 position of the glycerol backbone. PA is then transferred to the inner mitochondrial membrane to continue cardiolipin synthesis. Fourth, magnesium-dependent phosphatidate cytidylyltransferase catalyzes the conversion of PA into CDP-diacylglycerol. Fifth, CDP-diacylglycerol--glycerol-3-phosphate 3-phosphatidyltransferase synthesizes phosphatidylglycerophosphate (PGP). Sixth, phosphatidylglycerophosphatase and protein-tyrosine phosphatase dephosphorylates PGP to form phosphatidylglycerol (PG). Last, cardiolipin synthase catalyzes the synthesis of cardiolipin by transferring a phosphatidyl group from a second CDP-diacylglycerol to PG. It requires a divalent metal cation cofactor.

Reactions among these elements:
1. Dihydroxyacetone phosphate + NADH => Glycerol 3-phosphate + NAD; enzyme: Glycerol-3-phosphate dehydrogenase [NAD(+)], cytoplasmic (GPD1)
2. Isododecanoyl-CoA + Glycerol 3-phosphate => Coenzyme A + LysoPA(i-12:0/0:0); enzyme: Glycerol-3-phosphate acyltransferase (GPAM)

Proteins:
Glycerol-3-phosphate dehydrogenase [NAD(+)], cytoplasmic (GPD1, P21695); 1-Acyl-sn-glycerol-3-phosphate acyltransferase epsilon (AGPAT5, Q9NUQ2); Phosphatidate cytidylyltransferase 2 (CDS2, O95674); CDP-diacylglycerol--glycerol-3-phosphate 3-phosphatidyltransferase, mitochondrial (PGS1, Q32NB8); Phosphatidylglycerophosphatase and protein-tyrosine phosphatase 1 (PTPMT1, Q8WUK0); Cardiolipin synthase (CRLS1, Q9UJA2); Glycerol-3-phosphate acyltransferase

Genes in the diagram:
GPAM

Metabolites:
CDP-DG(i-24:0/a-25:0); Coenzyme A; Cytidine monophosphate; Cytidine triphosphate; Dihydroxyacetone phosphate; Glycerol 3-phosphate; Hydrogen Ion; Isododecanoyl-CoA; LysoPA(i-12:0/0:0); NAD; NADH; Nonadecanoyl-CoA; PG(16:0/16:0); Phosphate; Pyrophosphate; Water

References:
PMID 16678169, PMID 21173190, PMID 22409430, PMID 18238778, PMID 16460752, PMID 24549054, PMID 7772607, PMID 14702039, PMID 17974005